Alanine and Aspartate Metabolism in an organism or community that the file does not name
Subsystem of SRR9274835.asm1 (Gibbons-Lab/2021_microbiome_course_data), a genome-scale metabolic model of an organism or community that the file does not name. It holds 8 reactions and 13 genes.
The model file names no subsystems; reactions are grouped by the subsystem or pathway that their identifiers have in BiGG, VMH, KEGG or MetaCyc, so a group may be only a fragment of its pathway.

1. Alanine racemase (ALAR), EC 5.1.1.1
   L-Alanine ⇌ D-Alanine  (cytosol)
   Genes: k141_111_90 or k141_12_92

2. L-alanine transaminase (ALATA_L), EC 2.6.1.2
   2-Oxoglutarate + L-Alanine ⇌ L-Glutamate + Pyruvate  (cytosol)
   Genes: k141_119_18 or k141_238_13 or k141_292_36

3. Aspartate transaminase (ASPTA), EC 2.6.1.1
   2-Oxoglutarate + L-Aspartate ⇌ L-Glutamate + Oxaloacetate  (cytosol)
   Genes: k141_111_102 or k141_111_69 or k141_119_18 or k141_292_36 or k141_381_61

4. Aspartate racemase (ASPR), EC 5.1.1.13
   D-Aspartate ⇌ L-Aspartate  (cytosol)
   Genes: k141_381_190

5. Asparagine synthase (glutamine-hydrolysing) (ASNS1), EC 6.3.5.4
   L-Aspartate + ATP + L-Glutamine + H2O → AMP + L-Asparagine + L-Glutamate + H+ + Diphosphate  (cytosol)
   Genes: k141_119_15

6. L-asparaginase (ASNN), EC 3.5.1.1, 3.5.1.38, 3.5.5.4
   L-Asparagine + H2O → L-Aspartate + Ammonium  (cytosol)
   Genes: k141_119_15 or k141_238_19

7. L-aspartate oxidase (ASPO1), EC 1.4.3.16, 1.4.3.2
   L-Aspartate + H2O + O2 → Hydrogen peroxide + Ammonium + Oxaloacetate  (cytosol)
   Genes: k141_381_212

8. L-aspartase (ASPT), EC 4.3.1.1
   L-Aspartate → Fumarate + Ammonium  (cytosol)
   Genes: k141_12_11

Genes: k141_111_90, k141_12_92, k141_119_18, k141_238_13, k141_292_36, k141_119_15, k141_238_19, k141_381_212, k141_381_190, k141_12_11, k141_111_102, k141_111_69, k141_381_61